Folate metabolism in Clostridium sporogenes ATCC 15579
Subsystem of AGORA2 Clostridium sporogenes ATCC 15579, a genome-scale metabolic model of Clostridium sporogenes ATCC 15579, version 2.01. It holds 23 reactions and 15 genes.

reaction | equation | compartment | EC | gene rule | PMID
AKP1: alkaline phosphatase (Dihydroneopterin) | 7,8-dihydroneopterin 3-triphosphate(4-) + 3 H2O -> Dihydroneopterin + 2 H+ + 3 phosphate | cytosol | 3.1.3.1 | - | -
DHNPA: dihydroneopterin aldolase | Dihydroneopterin -> 2-Amino-4-hydroxy-6-hydroxymethyl-7,8-dihydropteridine + glycolaldehyde | cytosol | 4.1.2.25 | 471871.7.3464_8.peg | -
DHPS: dihydropteroate synthase | 2-Amino-4-hydroxy-6-hydroxymethyl-7,8-dihydropteridine + 4-Aminobenzoate -> Dihydropteroate + H2O | cytosol | 2.5.1.15 | 6666666.58973.peg.1461 | -
DHFS: dihydrofolate synthase | ATP + Dihydropteroate + L-glutamate -> ADP + 7,8-Dihydrofolate + H+ + phosphate | cytosol | 6.3.2.12 | 471871.7.404_11_19.peg | -
DHFOR2: dihydrofolate reductase | 7,8-Dihydrofolate + NADP+ <-> Folate + NADPH | cytosol | 1.5.1.3 | 6666666.58973.peg.641 or 6666666.58973.peg.1461 | -
DHFR: Dihydrofolate Reductase | 7,8-Dihydrofolate + H+ + NADPH <-> NADP+ + 5,6,7,8-Tetrahydrofolate | cytosol | 1.5.1.3 | 471871.7.2660_12.peg or 471871.7.3465_16.peg | -
FPGS_tm: TetrahydrofolateL-glutamate gamma-ligase (ADP-forming) | ATP + L-glutamate + 5,6,7,8-Tetrahydrofolate -> ADP + H+ + phosphate + Tetrahydrofolyl-[Glu](2) | cytosol | 6.3.2.17 | 471871.7.404_11_19.peg | -
FTHFL: Formate-Tetrahydrofolate Ligase | ATP + Formate + 5,6,7,8-Tetrahydrofolate -> 10-Formyltetrahydrofolate + ADP + phosphate | cytosol | 6.3.2.17 | 6666666.58973.peg.1007 | -
FPGS7: Folylpolyglutamate Synthetase (10Fthf) | 10-Formyltetrahydrofolate + ATP + 4 L-glutamate -> 10-formyltetrahydrofolate-[Glu](5) + ADP + 3 H2O + H+ + phosphate | cytosol | 6.3.2.17 | 6666666.58973.peg.413 and 6666666.58973.peg.413 | -
MTHFC: Methenyltetrahydrofolate Cyclohydrolase | H2O + 5,10-Methenyltetrahydrofolate <-> 10-Formyltetrahydrofolate + H+ | cytosol | 3.5.4.9 | (6666666.58973.peg.3746 and 6666666.58973.peg.3746) or 6666666.58973.peg.1007 | -
HPPK: 2-amino-4-hydroxy-6-hydroxymethyldihydropteridine diphosphokinase | 2-Amino-4-hydroxy-6-hydroxymethyl-7,8-dihydropteridine + ATP -> 2-Amino-4-hydroxy-6-hydroxymethyl-7,8-dihydropteridine diphosphate + AMP + H+ | cytosol | 2.7.6.3 | 471871.7.3467.peg | -
FOLD3: dihydropteroate synthase | 2-Amino-4-hydroxy-6-hydroxymethyl-7,8-dihydropteridine diphosphate + 4-Aminobenzoate -> Dihydropteroate + Diphosphate | cytosol | 2.5.1.15 | 471871.7.3465_16.peg | -
DAPMDH: Meso-diaminopimelate D-dehydrogenase | meso-2,6-Diaminoheptanedioate + H2O + NADP+ <-> H+ + L-2-Amino-6-oxopimelate + NADPH + Ammonium | cytosol | 1.4.1.16 | 471871.7.234.peg | -
DNTPPA: Dihydroneopterin triphosphate pyrophosphatase | 7,8-dihydroneopterin 3-triphosphate(4-) + H2O -> Dihydroneopterin monophosphate + H+ + Diphosphate | cytosol | 3.6.1.- | - | -
DNMPPA: Dihydroneopterin monophosphate dephosphorylase | Dihydroneopterin monophosphate + H2O -> Dihydroneopterin + phosphate | cytosol | 3.6.1.- | - | -
FORTHFC: Formiminotetrahydrofolate Cyclodeaminase (Ec 4.3.1.4) | 5-Formiminotetrahydrofolate + 2 H+ <-> 5,10-Methenyltetrahydrofolate + Ammonium | cytosol | 3.2.1.18 | 6666666.58973.peg.3747 | -
MTHFD: Methylenetetrahydrofolate Dehydrogenase (NADP) | 5,10-Methylenetetrahydrofolate + NADP+ <-> 5,10-Methenyltetrahydrofolate + NADPH | cytosol | 1.5.1.5 | 6666666.58973.peg.3746 and 6666666.58973.peg.3746 | -
FTHFCL: 5-Formethyltetrahydrofolate Cyclo-Ligase | 5-formyltetrahydrofolate(2-) + ATP -> ADP + 5,10-Methenyltetrahydrofolate + phosphate | cytosol | 6.3.3.2 | 6666666.58973.peg.2323 | -
METFR: methylenetetrahydrofolate reductase NADPH2 | 5-Methyltetrahydrofolate + NADP+ <-> 2 H+ + 5,10-Methylenetetrahydrofolate + NADPH | cytosol | 1.5.1.20 | 6666666.58973.peg.3235 | -
r0120: GTP 7, 8-8, 9-Dihydrolase | GTP + H2O -> Formamidopyrimidine nucleoside triphosphate | cytosol | 3.5.4.16 | 6666666.58973.peg.3298 | -
r0775: Formamidopyrimidine Nucleoside Triphosphate 7, 8-8, 9-Dihydrolase | Formamidopyrimidine nucleoside triphosphate + H2O -> 2,5-Diaminopyrimidine nucleoside triphosphate + Formate + H+ | cytosol | 3.5.4.16 | 6666666.58973.peg.3298 | -
r0777: GTP 7, 8-8, 9-Dihydrolase | 2,5-Diaminopyrimidine nucleoside triphosphate -> 2,5-Diamino-6-(5-triphosphoryl-3,4-trihydroxy-2-oxopentyl)- amino-4-oxopyrimidine | cytosol | 3.5.4.16 | 6666666.58973.peg.3298 | -
r0708: 2-Amino-4-Hydroxy-6- (Erythro-1, 2, 3-Trihydroxypropyl) Dihydropteridine Triphosphate 7, 8-8, 9-Dihydrolase | 7,8-dihydroneopterin 3-triphosphate(4-) + H2O -> 2,5-Diamino-6-(5-triphosphoryl-3,4-trihydroxy-2-oxopentyl)- amino-4-oxopyrimidine | cytosol | 3.5.4.16 | 6666666.58973.peg.3298 | -